One subsystem of 1196174.3 (emmamglass/PATHGENN), a genome-scale metabolic model of Listeria monocytogenes serotype 4b str. 02-6679: 7 reactions and 4 genes.
The model file names no subsystems; reactions are grouped by the subsystem or pathway that their identifiers have in BiGG, VMH, KEGG or MetaCyc, so a group may be only a fragment of its pathway.
The model names genes by KEGG entries, such as pig:EGT29_02090. These are probably homologs, not this organism's own genes.

1. 26DICHDIOX-RXN, EC 1.13.11.-
   2,6-Dichlorohydroquinone + H2O + O2 <-> 2-Chloromaleylacetate + 2 H+ + Cl-  (cytosol)
   Genes: pig:EGT29_02090

2. 4-carboxymethylenebut-2-en-4-olide lactonohydrolase, EC 3.1.1.45
   trans-4-Carboxymethylenebut-2-en-4-olide + H2O <-> Maleylacetate + H+  (cytosol)
   Genes: chiz:HQ393_15120 or llu:AKJ09_01258

3. 4-Carboxymethylenebut-2-en-4-olide lactonohydrolase, EC 3.1.1.45
   4-Carboxymethylenebut-2-en-4-olide + H2O <-> H+ + Maleylacetate  (cytosol)
   Genes: chiz:HQ393_15120 or llu:AKJ09_01258

4. 4-carboxymethylenebut-2-en-4-olide lactonohydrolase, EC 3.1.1.45
   2,5-Dichloro-carboxymethylenebut-2-en-4-olide + H2O -> 2,5-Dichloro-4-oxohex-2-enedioate + H+  (cytosol)
   Genes: chiz:HQ393_15120 or llu:AKJ09_01258

5. 2,3,5-trichlorodienelactone lactonohydrolase, EC 3.1.1.45
   2,3,5-Trichlorodienelactone + H2O -> 2,3,5-Trichloromaleylacetate + H+  (cytosol)
   Genes: chiz:HQ393_15120 or llu:AKJ09_01258

6. Protoanemonin lactonohydrolase, EC 3.1.1.45
   Protoanemonin + H2O <-> cis-Acetylacrylate + H+  (cytosol)
   Genes: chiz:HQ393_15120 or llu:AKJ09_01258

7. rxn03706, EC 1.13.11.2
   4-Chlorocatechol + O2 -> 5-Chloro-2-hydroxymuconic semialdehyde + H+  (cytosol)
   Genes: lmf:LMOf2365_0677

Genes: pig:EGT29_02090, chiz:HQ393_15120, llu:AKJ09_01258, lmf:LMOf2365_0677

Subsystem: Chlorocyclohexane and chlorobenzene degradation